One subsystem of Bradyrhizobium japonicum_GCF_001887695.1 (jmcamza/biotech-strains-gems), a genome-scale metabolic model of Bradyrhizobium japonicum: 8 reactions and 7 genes.
The model file names no subsystems; reactions are grouped by the subsystem or pathway that their identifiers have in BiGG, VMH, KEGG or MetaCyc, so a group may be only a fragment of its pathway.

- FADH2 + O2 + 4-Hydroxyphenylacetate -> FAD + H2O + 3-4-Dihydroxyphenylacetate in the cytosol. 4 hydroxyphenylacetate 3 monooxygenase FADH2 (EC 1.14.14.9), encoded by WP_071912115.1.
- O2 + 3-4-Dihydroxyphenylacetate -> H+ + 2-Hydroxy-5-carboxymethylmuconate-Semialdehyde in the cytosol. 3 4 dihydroxyphenylacetate 2 3 dioxygenase (EC 1.13.11.15), no gene assigned.
- H2O + NAD+ + 2-Hydroxy-5-carboxymethylmuconate-Semialdehyde -> 2 H+ + NADH + 5-Carboxymethyl-2-hydroxymuconate in the cytosol. 4 carboxy 2 hydroxymuconate 6 semialdehyde dehydrogenase (EC 1.2.1.60), encoded by WP_071915725.1.
- 5-Carboxymethyl-2-hydroxymuconate -> 5-Carboxy-2-oxohept-3-enedioate in the cytosol. 5 carboxymethyl 2 hydroxymuconate delta isomerase (EC 5.3.3.10), encoded by WP_071915724.1.
- H+ + 5-Carboxy-2-oxohept-3-enedioate -> CO2 + 2-Hydroxyhepta-2-4-dienedioate in the cytosol. 5 carboxy 2 oxohept 3 enedioate decarboxylation, encoded by WP_071916817.1.
- H2O + 2-Hydroxyhepta-2-4-dienedioate -> 4-Hydroxy-2-ketopimelate in the cytosol. 2hh24dd hydratase, encoded by WP_071909245.1.
- 4-Hydroxy-2-ketopimelate -> Pyruvate + Succinic semialdehyde in the cytosol. 4h2kpi Lyase (EC 4.1.2.52), encoded by WP_028146930.1.
- H+ + NADH + O2 + 4-Hydroxyphenylacetate -> H2O + NAD+ + 3-4-Dihydroxyphenylacetate in the cytosol. 4 hydroxyphenylacetate 3 monooxygenase nadh (EC 1.14.14.9), encoded by WP_071912115.1 or WP_071915217.1.

Genes: WP_071909245.1, WP_028146930.1, WP_071912115.1, WP_071915725.1, WP_071915724.1, WP_071915217.1, WP_071916817.1

Subsystem: 4 hydroxyphenylacetate catabolism